# Sulfur cycle - Coccomyxa subellipsoidea
KEGG pathway csl01320
Organism: Coccomyxa subellipsoidea (Eukaryotes > Plants > Green algae > Trebouxiophyceae)
The steps and any description are KEGG's general ones. This genome's genes are matched to them by orthology.
Class: Pathway map

Assimilatory sulfate reduction, sulfate => H2S (module M00176, complete in this genome)
Step 1: Sulfate => Adenylyl sulfate. ATP + Sulfate <=> Diphosphate + Adenylyl sulfate (R00529, EC 2.7.7.4). Catalysed by sulfate adenylyltransferase: COCSUDRAFT_66886.
Step 2: Adenylyl sulfate => 3'-Phosphoadenylyl sulfate. ATP + Adenylyl sulfate <=> ADP + 3'-Phosphoadenylyl sulfate (R00509, EC 2.7.1.25). Catalysed by adenylylsulfate kinase: COCSUDRAFT_32119.
Step 3: 3'-Phosphoadenylyl sulfate => Sulfite. Thioredoxin + 3'-Phosphoadenylyl sulfate <=> Thioredoxin disulfide + Sulfite + Adenosine 3',5'-bisphosphate (R02021, EC 1.8.4.8). Catalysed by phosphoadenosine phosphosulfate reductase: COCSUDRAFT_46267.
Step 4: Sulfite => Hydrogen sulfide. Hydrogen sulfide + 3 NADP+ + 3 H2O <=> Sulfite + 3 NADPH + 3 H+ (R00858, EC 1.8.1.2). Catalysed by sulfite reductase (NADPH) flavoprotein alpha-component: COCSUDRAFT_36399. Alternatively: Hydrogen sulfide + 6 Oxidized ferredoxin + 3 H2O <=> Sulfite + 6 Reduced ferredoxin + 6 H+ (R00859, EC 1.8.7.1). Catalysed by sulfite reductase (ferredoxin): COCSUDRAFT_65555.

Further reactions
  Adenylyl sulfate => Sulfite. AMP + Sulfite + Glutathione disulfide <=> Adenylyl sulfate + 2 Glutathione (R05717, EC 1.8.4.9). Catalysed by adenylyl-sulfate reductase (glutathione): COCSUDRAFT_22587.
  Hydrogen sulfide => L-Cysteine. O-Acetyl-L-serine + Hydrogen sulfide <=> L-Cysteine + Acetate (R00897, EC 2.5.1.47). Catalysed by cysteine synthase: COCSUDRAFT_35350, COCSUDRAFT_48389, COCSUDRAFT_65155, COCSUDRAFT_67293.

Modules complete in this genome
  Cysteine biosynthesis, serine => cysteine (M00021)
  Assimilatory sulfate reduction, sulfate => H2S (M00176)
